One subsystem of AGORA2 Escherichia coli KTE105, a genome-scale metabolic model of Escherichia coli KTE105, version 2.01: 6 reactions and 7 genes.

reaction | equation | compartment | EC | gene rule | PMID
D-arabino-3-Hexulose 6-phosphate formaldehyde-lyase | formaldehyde + D-ribulose 5-phosphate(2-) ⇌ D-arabino-6-Phospho-hex-3-ulose | cytosol | 4.1.2.43 | WI7_RS09685 | -
6-phospho-3-hexuloisomerase | D-arabino-6-Phospho-hex-3-ulose ⇌ D-Fructose 6-phosphate | cytosol | 5.3.1.27 | WI7_RS09680 or (WP_001149573.1 or WI7_RS04740) | -
alpha,beta-Dihydroxyethyl-TPP:formaldehyde glycolaldehydetransferase | alpha,beta-Dihydroxyethyl-ThDP + formaldehyde ⇌ glycerone + H+ + Thiamine diphosphate | cytosol | - | WP_000006832.1 | -
D-Xylulose-5-phosphate:formaldehyde glycolaldehydetransferase | formaldehyde + D-xylulose 5-phosphate(2-) ⇌ glycerone + Glyceraldehyde 3-phosphate | cytosol | - | WP_000006832.1 | -
formaldehyde dehydrogenase | hydroxymethylglutathione + NAD+ ⇌ S-formylglutathionate(1-) + H+ + NADH | cytosol | 1.1.1, 1.1.1.284 | WP_000842102.1 or WI7_RS21090 | -
S-(hydroxymethyl)glutathione:NADP+ oxidoreductase | S-(hydroxymethyl)glutathione(1-) + NADP+ ⇌ S-formylglutathionate(1-) + H+ + NADPH | cytosol | 1.1.1.284 | WP_000842102.1 or WI7_RS21090 | -

Subsystem: Methane metabolism